One subsystem of Skeletal Muscle ['T1(81375)'] (ACabbia/tissueModels-distance), a genome-scale metabolic model of an organism or community that the file does not name: 6 reactions and 7 genes.
The model file names no subsystems; reactions are grouped by the subsystem or pathway that their identifiers have in BiGG, VMH, KEGG or MetaCyc, so a group may be only a fragment of its pathway.

1. C-14 sterol reductase
   4,4-dimethyl-5alpha-cholesta-8,14,24-trien-3beta-ol + H+ + NADPH(4-) => 14-demethyllanosterol + NADP(3-)  (endoplasmic reticulum)
   Genes: HGNC:11863

2. lanosterol synthase, EC 5.4.99.7
   (S)-2,3-epoxysqualene => lanosterol  (endoplasmic reticulum)
   Genes: HGNC:6708

3. mevalonate kinase (atp), EC 2.7.1.36
   ATP(4-) + (R)-mevalonate => (R)-5-phosphonatomevalonate(3-) + ADP(3-) + H+  (peroxisome)
   Genes: HGNC:7530

4. phosphomevalonate kinase, EC 2.7.4.2
   (R)-5-phosphonatomevalonate(3-) + ATP(4-) => (R)-5-diphosphomevalonic acid + ADP(3-)  (peroxisome)
   Genes: HGNC:9141

5. diphosphomevalonate decarboxylase, EC 4.1.1.33
   (R)-5-diphosphomevalonic acid + ATP(4-) => ADP(3-) + CO2 + isopentenyl diphosphate(3-) + phosphate  (peroxisome)
   Genes: HGNC:7529

6. isopentenyl-diphosphate D-isomerase, EC 5.3.3.2
   isopentenyl diphosphate(3-) <=> prenyl diphosphate(3-)  (peroxisome)
   Genes: HGNC:23487 or HGNC:5387

Genes: HGNC:11863, HGNC:7529, HGNC:23487, HGNC:5387, HGNC:6708, HGNC:7530, HGNC:9141

Subsystem: Steroid biosynthesis